Microbial metabolism in diverse environments - Mycoplasmopsis canis LV
KEGG pathway mcas01120
Organism: Mycoplasmopsis canis LV (Prokaryotes > Bacteria > Mycoplasmatota > Mycoplasmopsis)
The steps and any description are KEGG's general ones. This genome's genes are matched to them by orthology.
Class: Pathway map

Reductive pentose phosphate cycle (Calvin cycle) (module M00165, partly present):
Step 1: CO2 + D-Ribulose 1,5-bisphosphate <=> 3-Phospho-D-glycerate. Reaction R00024. No gene is listed for this step.
Step 2: 3-Phospho-D-glycerate <=> 3-Phospho-D-glyceroyl phosphate. ATP + 3-Phospho-D-glycerate <=> ADP + 3-Phospho-D-glyceroyl phosphate (R01512, EC 2.7.2.3). Catalysed by phosphoglycerate kinase: AAW50_00500.
Step 3: 3-Phospho-D-glyceroyl phosphate <=> D-Glyceraldehyde 3-phosphate. D-Glyceraldehyde 3-phosphate + Orthophosphate + NAD+ <=> 3-Phospho-D-glyceroyl phosphate + NADH + H+ (R01061, EC 1.2.1.12). Catalysed by glyceraldehyde 3-phosphate dehydrogenase (phosphorylating): AAW50_00555.
Step 4: D-Glyceraldehyde 3-phosphate <=> Glycerone phosphate (R01015, EC 5.3.1.1). Catalysed by triosephosphate isomerase (TIM): AAW50_00280.
Step 5: D-Glyceraldehyde 3-phosphate + Glycerone phosphate <=> D-Fructose 1,6-bisphosphate. D-Fructose 1,6-bisphosphate <=> Glycerone phosphate + D-Glyceraldehyde 3-phosphate (R01068, EC 4.1.2.13). Catalysed by fructose-bisphosphate aldolase, class II: AAW50_02045.
Step 6: D-Fructose 1,6-bisphosphate <=> D-Fructose 6-phosphate. Reaction R00762. No gene is listed for this step.
Step 7: D-Fructose 6-phosphate + D-Glyceraldehyde 3-phosphate <=> D-Erythrose 4-phosphate + D-Xylulose 5-phosphate. Reaction R01067. No gene is listed for this step.
Step 8: D-Erythrose 4-phosphate + Glycerone phosphate <=> Sedoheptulose 1,7-bisphosphate. Sedoheptulose 1,7-bisphosphate <=> Glycerone phosphate + D-Erythrose 4-phosphate (R01829, EC 4.1.2.13). Catalysed by fructose-bisphosphate aldolase, class II: AAW50_02045.
Step 9: From the product of step 7: D-Erythrose 4-phosphate + D-Fructose 6-phosphate <=> Sedoheptulose 7-phosphate + D-Glyceraldehyde 3-phosphate. Reaction R08575. No gene is listed for this step.
Step 10: From the product of step 8: Sedoheptulose 1,7-bisphosphate <=> Sedoheptulose 7-phosphate. Reaction R01845. No gene is listed for this step.
Step 11: Sedoheptulose 7-phosphate + D-Glyceraldehyde 3-phosphate <=> D-Ribose 5-phosphate + D-Xylulose 5-phosphate. Reaction R01641. No gene is listed for this step.
Step 12: D-Ribose 5-phosphate <=> D-Ribulose 5-phosphate (R01056, EC 5.3.1.6). Catalysed by ribose 5-phosphate isomerase B: AAW50_01490.
Step 13: From the product of step 11: D-Xylulose 5-phosphate <=> D-Ribulose 5-phosphate. D-Ribulose 5-phosphate <=> D-Xylulose 5-phosphate (R01529, EC 5.1.3.1). Catalysed by ribulose-phosphate 3-epimerase: AAW50_02765.
Step 14: D-Ribulose 5-phosphate <=> D-Ribulose 1,5-bisphosphate. Reaction R01523. No gene is listed for this step.

Further reactions:
Glycine <=> L-Serine. 5,10-Methylenetetrahydrofolate + Glycine + H2O <=> Tetrahydrofolate + L-Serine (R00945, EC 2.1.2.1). Catalysed by glycine hydroxymethyltransferase: glyA (AAW50_00865).
2-Phospho-D-glycerate <=> Phosphoenolpyruvate. 2-Phospho-D-glycerate <=> Phosphoenolpyruvate + H2O (R00658, EC 4.2.1.11). Catalysed by enolase 1/2/3: AAW50_00145.
D-Fructose 6-phosphate <=> alpha-D-Glucose 6-phosphate. alpha-D-Glucose 6-phosphate <=> D-Fructose 6-phosphate (R13199, EC 5.3.1.9). Catalysed by glucose-6-phosphate isomerase: AAW50_00225, AAW50_00790.
alpha-D-Glucose 6-phosphate <=> beta-D-Glucose 6-phosphate (R02739, EC 5.3.1.9). Catalysed by glucose-6-phosphate isomerase: AAW50_00225, AAW50_00790.
Acetate <=> Acetyl phosphate. ATP + Acetate <=> ADP + Acetyl phosphate (R00315, EC 2.7.2.1). Catalysed by acetate kinase: AAW50_02160.
10-Formyltetrahydrofolate <=> 5,10-Methenyltetrahydrofolate. 5,10-Methenyltetrahydrofolate + H2O <=> 10-Formyltetrahydrofolate + H+ (R01655, EC 3.5.4.9). Catalysed by methylenetetrahydrofolate dehydrogenase (NADP+) / methenyltetrahydrofolate cyclohydrolase: AAW50_00210.
5,10-Methenyltetrahydrofolate <=> 5,10-Methylenetetrahydrofolate. 5,10-Methylenetetrahydrofolate + NADP+ <=> 5,10-Methenyltetrahydrofolate + NADPH (R01220, EC 1.5.1.5). Catalysed by methylenetetrahydrofolate dehydrogenase (NADP+) / methenyltetrahydrofolate cyclohydrolase: AAW50_00210.
D-Fructose 6-phosphate <=> D-Fructose 1,6-bisphosphate. ATP + D-Fructose 6-phosphate <=> ADP + D-Fructose 1,6-bisphosphate (R00756, EC 2.7.1.11). Catalysed by 6-phosphofructokinase 1: AAW50_00205.
Acetaldehyde <=> Acetate. Acetaldehyde + NAD+ + H2O <=> Acetate + NADH + H+ (R00710, EC 1.2.1.3). Catalysed by aldehyde dehydrogenase (NAD+): AAW50_02500.
Pyruvate <=> Phosphoenolpyruvate. ATP + Pyruvate <=> ADP + Phosphoenolpyruvate (R00200, EC 2.7.1.40). Catalysed by pyruvate kinase: AAW50_03135.
Pyruvate <=> Acetyl-CoA. Pyruvate + CoA + NAD+ <=> Acetyl-CoA + CO2 + NADH + H+ (R00209, EC 1.2.1.104). Catalysed by dihydrolipoyl dehydrogenase: AAW50_01890.
2-Oxoglutarate <=> Succinyl-CoA. 2-Oxoglutarate + CoA + NAD+ <=> Succinyl-CoA + CO2 + NADH + H+ (R08549, EC 1.2.1.105). Catalysed by dihydrolipoyl dehydrogenase: AAW50_01890.
D-Fructose 6-phosphate <=> D-Erythrose 4-phosphate. D-Fructose 6-phosphate + Orthophosphate <=> Acetyl phosphate + D-Erythrose 4-phosphate + H2O (R00761, EC 4.1.2.22). Catalysed by xylulose-5-phosphate/fructose-6-phosphate phosphoketolase: AAW50_03280.
D-Ribose 5-phosphate <=> 5-Phospho-alpha-D-ribose 1-diphosphate. ATP + D-Ribose 5-phosphate <=> AMP + 5-Phospho-alpha-D-ribose 1-diphosphate (R01049, EC 2.7.6.1). Catalysed by ribose-phosphate pyrophosphokinase: AAW50_03150.
L-Serine <=> 5,10-Methylenetetrahydromethanopterin. L-Serine + 5,6,7,8-Tetrahydromethanopterin <=> 5,10-Methylenetetrahydromethanopterin + Glycine + H2O (R09099, EC 2.1.2.1). Catalysed by glycine hydroxymethyltransferase: glyA.
2-Phospho-D-glycerate <=> 3-Phospho-D-glycerate (R01518, EC 5.4.2.12). Catalysed by 2,3-bisphosphoglycerate-independent phosphoglycerate mutase: AAW50_01280.
alpha-D-Glucose 6-phosphate <=> beta-D-Fructose 6-phosphate (R02740, EC 5.3.1.9). Catalysed by glucose-6-phosphate isomerase: AAW50_00225, AAW50_00790.
3'-Phosphoadenylyl sulfate <=> Adenylyl sulfate. 3'-Phosphoadenylyl sulfate + H2O <=> Adenylyl sulfate + Orthophosphate (R00508, EC 3.1.3.7). Catalysed by bifunctional oligoribonuclease and PAP phosphatase NrnA: AAW50_01605, AAW50_01610, AAW50_01615.
(R)-Lactate <=> Pyruvate. (R)-Lactate + NAD+ <=> Pyruvate + NADH + H+ (R00704, EC 1.1.1.28). Catalysed by D-lactate dehydrogenase: AAW50_01160.
D-Fructose 1-phosphate <=> Glycerone phosphate. D-Fructose 1-phosphate <=> Glycerone phosphate + D-Glyceraldehyde (R02568, EC 4.1.2.13). Catalysed by fructose-bisphosphate aldolase, class II: AAW50_02045.
beta-D-Glucose <=> beta-D-Glucose 6-phosphate. ATP + beta-D-Glucose <=> ADP + beta-D-Glucose 6-phosphate (R01600, EC 2.7.1.2). Catalysed by glucokinase: AAW50_02605.
alpha-D-Glucose <=> alpha-D-Glucose 6-phosphate. ATP + alpha-D-Glucose <=> ADP + alpha-D-Glucose 6-phosphate (R01786, EC 2.7.1.2). Catalysed by glucokinase: AAW50_02605.
D-Fructose <=> D-Fructose 1-phosphate. Protein N(pi)-phospho-L-histidine + D-Fructose <=> Protein histidine + D-Fructose 1-phosphate (R03232, EC 2.7.1.202). Catalysed by fructose PTS system EIIBC or EIIC component: AAW50_02600.
D-Allose 6-phosphate <=> D-Allulose 6-phosphate (R09030, EC 5.3.1.6). Catalysed by ribose 5-phosphate isomerase B: AAW50_01490.
Chloroacetaldehyde <=> Chloroacetic acid. Chloroacetaldehyde + NAD+ + H2O <=> Chloroacetic acid + NADH + H+ (R05286, EC 1.2.1.3). Catalysed by aldehyde dehydrogenase (NAD+): AAW50_02500.
trans-3-Chloroallyl aldehyde <=> trans-3-Chloroacrylic acid. trans-3-Chloroallyl aldehyde + H2O <=> trans-3-Chloroacrylic acid + 2 H+ (R05237, EC 1.2.1.3). Catalysed by aldehyde dehydrogenase (NAD+): AAW50_02500.
cis-3-Chloroallyl aldehyde <=> cis-3-Chloroacrylic acid. cis-3-Chloroallyl aldehyde + H2O <=> cis-3-Chloroacrylic acid + 2 H+ (R05238, EC 1.2.1.3). Catalysed by aldehyde dehydrogenase (NAD+): AAW50_02500.
